modelKMX_HSA (edkerk/pcSecYeastSpecies): Reactions with no subsystem (part 2 of 112)
Organism: an organism or community that the file does not name
17131 reactions and 738 genes.

- NADP(+) + myristoyl-CoA → H+ + NADPH + trans-tetradec-2-enoyl-CoA in the mitochondrion. trans-Tetradec-2-enoyl-CoA reductase, encoded by KLMA_60271.
- H2O + trans-tetradec-2-enoyl-CoA → (S)-3-hydroxytetradecanoyl-CoA in the mitochondrion. (S)-3-Hydroxytetradecanoyl-CoA hydro-lyase, encoded by KLMA_70426.
- (S)-3-hydroxytetradecanoyl-CoA → H2O + trans-tetradec-2-enoyl-CoA in the mitochondrion. (S)-3-Hydroxytetradecanoyl-CoA hydro-lyase, encoded by KLMA_70426.
- H+ + NADPH + trans-tetradec-2-enoyl-CoA → NADP(+) + myristoyl-CoA in the mitochondrion. trans-Tetradec-2-enoyl-CoA reductase, encoded by KLMA_60271.
- NADP(+) + prostaglandin F2alpha → H+ + NADPH + prostaglandin E2 in the mitochondrion. (5Z,13E)-(15S)-9alpha,11alpha,15-trihydroxyprosta-5,13-dienoate:NADP+ 9-oxidoreductase;, encoded by KLMA_10783.
- 2 H2O + NADP(+) + (S)-1-pyrroline-5-carboxylate → H+ + NADPH + L-glutamate in the mitochondrion. (S)-1-pyrroline-5-carboxylate:NADP+ oxidoreductase, encoded by KLMA_30424.
- H2O + NADP(+) + succinic semialdehyde → 2 H+ + NADPH + succinate in the mitochondrion. Succinate-semialdehyde:NADP+ oxidoreductase, encoded by KLMA_30136.
- CoA + ATP + succinate → ADP + phosphate + succinyl-CoA in the mitochondrion. Succinate:CoA ligase (ADP-forming), encoded by KLMA_10336 and KLMA_20568.
- phosphate + succinyl-CoA + IDP → CoA + succinate + ITP in the mitochondrion. Succinate:CoA ligase (IDP-forming), encoded by KLMA_10336 and KLMA_20568.
- CoA + succinate + GTP → H+ + phosphate + succinyl-CoA + GDP in the mitochondrion. Succinate:CoA ligase (GDP-forming), encoded by KLMA_10336 and KLMA_20568.
- H+ + succinyl-CoA + L-glycine → CO2 + CoA + 5-aminolevulinate in the mitochondrion. succinyl-CoA:glycine C-succinyltransferase (decarboxylating), encoded by KLMA_30530.
- 2 5-aminolevulinate → 2 H+ + 2 H2O + porphobilinogen in the mitochondrion. 5-aminolevulinate hydro-lyase (adding 5-aminolevulinate and cyclizing; porphobilinogen-forming), encoded by KLMA_20290.
- 4 H+ + H2O + 4 porphobilinogen → 4 ammonium + preuroporphyrinogen in the mitochondrion. porphobilinogen:(4-[2-carboxyethyl]-3-[carboxymethyl]pyrrol-2-yl)methyltransferase (hydrolysing);, encoded by KLMA_30526.
- preuroporphyrinogen → H2O + uroporphyrinogen III in the mitochondrion. Hydroxymethylbilane hydro-lyase(cyclizing), encoded by KLMA_10316.
- H2O + uroporphyrinogen III → preuroporphyrinogen in the mitochondrion. Hydroxymethylbilane hydro-lyase(cyclizing), encoded by KLMA_10316.
- uroporphyrinogen III + 2 S-adenosyl-L-methionine → 2 H+ + precorrin-2 + 2 S-adenosyl-L-homocysteine in the mitochondrion. S-adenosyl-L-methionine:uroporphyrin-III C-methyltransferase, encoded by KLMA_30250.
- H+ + S-adenosyl-L-homocysteine + 2-polyprenyl-6-methoxyphenol → S-adenosyl-L-methionine + 2-polyprenyl-6-hydroxyphenol in the mitochondrion. 2-polyprenyl-6-hydroxyphenol[m]+S-adenosyl-L-methionine[m]<=>2-polyprenyl-6-methoxyphenol[m]+S-adenosyl-L-homocysteine[m], encoded by KLMA_10163.
- S-adenosyl-L-methionine + 2-polyprenyl-6-hydroxyphenol → H+ + S-adenosyl-L-homocysteine + 2-polyprenyl-6-methoxyphenol in the mitochondrion. 2-polyprenyl-6-hydroxyphenol[m]+S-adenosyl-L-methionine[m]<=>2-polyprenyl-6-methoxyphenol[m]+S-adenosyl-L-homocysteine[m], encoded by KLMA_10163.
- oxygen + 2-polyprenyl-6-methoxyphenol → H2O + 2-polyprenyl-6-methoxy-1,4-benzoquinone in the mitochondrion. 2-polyprenyl-6-methoxyphenol[m]+oxygen[m] => 2-polyprenyl-6-methoxy-1,4-benzoquinone[m]+H2O[m], encoded by KLMA_10125.
- S-adenosyl-L-methionine + 2-polyprenyl-6-methoxy-1,4-benzoquinone → H+ + S-adenosyl-L-homocysteine + 2-polyprenyl-3-methyl-6-methoxy-1,4-benzoquinone in the mitochondrion. 2-polyprenyl-6-methoxy-1,4-benzoquinone[m]+S-adenosyl-L-methionine[m] => 2-polyprenyl-3-methyl-6-methoxy-1,4-benzoquinone[m]+S-adenosyl-L-homocysteine[m], encoded by KLMA_10581.
- H+ + NADPH + oxygen + 2-polyprenyl-3-methyl-6-methoxy-1,4-benzoquinone → H2O + NADP(+) + 2-polyprenyl-3-methyl-5-hydroxy-6-methoxy-1,4-benzoquinone in the mitochondrion. 2-polyprenyl-3-methyl-6-methoxy-1,4-benzoquinone[m]+H+[m]+NADPH[m]+oxygen[m] => 2-polyprenyl-3-methyl-5-hydroxy-6-methoxy-1,4-benzoquinone[m]+H2O[m]+NADP(+)[m], encoded by KLMA_20608.
- H2O + NADP(+) + succinic semialdehyde → 2 H+ + NADPH + succinate in the mitochondrion. Succinate-semialdehyde:NADP+ oxidoreductase, encoded by KLMA_60125.
- CoA + succinate + ITP → phosphate + succinyl-CoA + IDP in the mitochondrion. Succinate:CoA ligase (IDP-forming), encoded by KLMA_10336 and KLMA_20568.
- succinate + ubiquinone-6 → fumarate + ubiquinol-6 in the mitochondrion. Succinate:ubiquinone oxidoreductase, encoded by KLMA_80408 and KLMA_20466 and KLMA_50550 and KLMA_30124.
- H2O + fumarate → (S)-malate in the mitochondrion. (S)-malate hydro-lyase (fumarate-forming), encoded by KLMA_80028.
- NAD + (S)-malate → H+ + NADH + oxaloacetate in the mitochondrion. (S)-malate:NAD+ oxidoreductase, encoded by KLMA_60167.
- H+ + NADH + oxaloacetate → NAD + (S)-malate in the mitochondrion. (S)-malate:NAD+ oxidoreductase, encoded by KLMA_60167.
- NAD + (S)-malate → H+ + NADH + oxaloacetate in the mitochondrion. (S)-malate:NAD+ oxidoreductase, encoded by KLMA_40391.
- H+ + NADH + oxaloacetate → NAD + (S)-malate in the mitochondrion. (S)-malate:NAD+ oxidoreductase, encoded by KLMA_40391.
- NAD + (S)-malate → H+ + NADH + oxaloacetate in the mitochondrion. (S)-malate:NAD+ oxidoreductase, encoded by KLMA_40055.
- H+ + NADH + oxaloacetate → NAD + (S)-malate in the mitochondrion. (S)-malate:NAD+ oxidoreductase, encoded by KLMA_40055.
- (S)-malate → H2O + fumarate in the mitochondrion. (S)-malate hydro-lyase (fumarate-forming), encoded by KLMA_80028.
- fumarate + ubiquinol-6 → succinate + ubiquinone-6 in the mitochondrion. Succinate:ubiquinone oxidoreductase, encoded by KLMA_80408 and KLMA_20466 and KLMA_50550 and KLMA_30124.
- succinate + orotate → fumarate + (S)-dihydroorotate in the mitochondrion. (S)-Dihydroorotate:oxygen oxidoreductase, encoded by KLMA_30480.
- fumarate + (S)-dihydroorotate → succinate + orotate in the mitochondrion. (S)-Dihydroorotate:oxygen oxidoreductase, encoded by KLMA_30480.
- H+ + pyruvate + fumarate → H2O + 3-fumarylpyruvate in the mitochondrion. 3-fumarylpyruvate fumarylhydrolase, encoded by KLMA_20753.
- H2O + 3-fumarylpyruvate → H+ + pyruvate + fumarate in the mitochondrion. 3-fumarylpyruvate fumarylhydrolase, encoded by KLMA_20753.
- 2-(alpha-hydroxyethyl)thiamine diphosphate + 2 H+ + pyruvate → TDP + (S)-2-acetolactate in the mitochondrion. (S)-2-Acetolactate pyruvate-lyase (carboxylating), encoded by KLMA_30105.
- 2-(alpha-hydroxyethyl)thiamine diphosphate + 2 H+ + pyruvate → TDP + (S)-2-acetolactate in the mitochondrion. (S)-2-Acetolactate pyruvate-lyase (carboxylating), encoded by KLMA_30148.
- H+ + 2 pyruvate → CO2 + 2-acetyllactic acid in the mitochondrion. pyruvate:pyruvate acetaldehydetransferase (decarboxylating);, encoded by KLMA_30105.
- H+ + 2 pyruvate → CO2 + 2-acetyllactic acid in the mitochondrion. pyruvate:pyruvate acetaldehydetransferase (decarboxylating);, encoded by KLMA_30148.
- H+ + pyruvate + enzyme N6-(lipoyl)lysine → CO2 + [dihydrolipoyllysine-residue acetyltransferase] S-acetyldihydrolipoyllysine in the mitochondrion. pyruvate:[dihydrolipoyllysine-residue acetyltransferase]-lipoyllysine 2-oxidoreductase (decarboxylating, acceptor-acetylating), encoded by KLMA_20278 and KLMA_20172.
- pyruvate + NAD + CoA → CO2 + NADH + acetyl-CoA in the mitochondrion. pyruvate:NAD+ 2-oxidoreductase (CoA-acetylating);, encoded by KLMA_20278 and KLMA_20172.
- H2O + acetyl-CoA + oxaloacetate → H+ + CoA + citrate in the mitochondrion. acetyl-CoA:oxaloacetate C-acetyltransferase (thioester-hydrolysing), encoded by KLMA_70444.
- acetyl-CoA + ACP1 → CoA + acetyl-ACP in the mitochondrion. acetyl-CoA:[acyl-carrier-protein] S-acetyltransferase, encoded by KLMA_40526.
- acetyl-ACP + carboxyacetyl-ACP → CO2 + ACP1 + acetoacetyl-[acp] in the mitochondrion. Acyl-[acyl-carrier-protein]:malonyl-[acyl-carrier-protein] C-acyltransferase (decarboxylating), encoded by KLMA_70184.
- acetyl-CoA + ACP1 → CoA + acetyl-ACP in the mitochondrion. acetyl-CoA:[acyl-carrier-protein] S-acetyltransferase, encoded by KLMA_70219.
- H+ + ACP1 + malonyl-CoA → CoA + carboxyacetyl-ACP in the mitochondrion. Malonyl-CoA:[acyl-carrier-protein] S-malonyltransferase, encoded by KLMA_40526.
- CoA + carboxyacetyl-ACP → H+ + ACP1 + malonyl-CoA in the mitochondrion. Malonyl-CoA:[acyl-carrier-protein] S-malonyltransferase, encoded by KLMA_40526.
- H+ + ACP1 + malonyl-CoA → CoA + carboxyacetyl-ACP in the mitochondrion. Malonyl-CoA:[acyl-carrier-protein] S-malonyltransferase, encoded by KLMA_20796.
- CoA + carboxyacetyl-ACP → H+ + ACP1 + malonyl-CoA in the mitochondrion. Malonyl-CoA:[acyl-carrier-protein] S-malonyltransferase, encoded by KLMA_20796.
- H+ + malonyl-CoA + palmitoyl-CoA → CO2 + CoA + 3-oxooctadecanoyl-CoA in the mitochondrion. malonyl-CoA[m]+palmitoyl-CoA[m]=>3-oxooctadecanoyl-CoA[m]+carbon dioxide[m]+coenzyme A[m], encoded by KLMA_10159.
- H+ + NADPH + 3-oxooctadecanoyl-CoA → NADP(+) + 3-hydroxyoctadecanoyl-CoA in the mitochondrion. 3-oxooctadecanoyl-CoA[m]+H+[m]+NADPH[m]=>3-hydroxyoctadecanoyl-CoA[m]+NADP(+)[m], encoded by KLMA_30357.
- NADP(+) + L-homoserine → H+ + NADPH + L-aspartate 4-semialdehyde in the mitochondrion. L-homoserine:NADP+ oxidoreductase, encoded by KLMA_40491.
- H+ + NADH + L-aspartate 4-semialdehyde → NAD + L-homoserine in the mitochondrion. L-Homoserine:NAD+ oxidoreductase, encoded by KLMA_40491.
- NAD + L-homoserine → H+ + NADH + L-aspartate 4-semialdehyde in the mitochondrion. L-Homoserine:NAD+ oxidoreductase, encoded by KLMA_40491.
- H+ + NADPH + L-aspartate 4-semialdehyde → NADP(+) + L-homoserine in the mitochondrion. L-homoserine:NADP+ oxidoreductase, encoded by KLMA_40491.
- NADP(+) + L-proline → 2 H+ + NADPH + (S)-1-pyrroline-5-carboxylate in the mitochondrion. L-Proline:NADP+ 5-oxidoreductase, encoded by KLMA_60434.
- 2 H2O + NAD + (S)-1-pyrroline-5-carboxylate → H+ + NADH + L-glutamate in the mitochondrion. (S)-1-pyrroline-5-carboxylate:NAD+ oxidoreductase, encoded by KLMA_30424.
- 2 H+ + NADPH + (S)-1-pyrroline-5-carboxylate → NADP(+) + L-proline in the mitochondrion. L-Proline:NADP+ 5-oxidoreductase, encoded by KLMA_60434.
- 2 H2O + NADP(+) + 1-pyrroline-3-hydroxy-5-carboxylic acid → NADPH + erythro-4-hydroxy-L-glutamic acid in the mitochondrion. L-1-Pyrroline-3-hydroxy-5-carboxylate:NADP+ oxidoreductase, encoded by KLMA_30424.
- H+ + NADH + erythro-4-hydroxy-L-glutamic acid → H2O + NAD + L-4-hydroxyglutamic semialdehyde in the mitochondrion. L-erythro-4-Hydroxyglutamate:NAD+ oxidoreductase, encoded by KLMA_30424.
- H2O + NAD + L-4-hydroxyglutamic semialdehyde → H+ + NADH + erythro-4-hydroxy-L-glutamic acid in the mitochondrion. L-erythro-4-Hydroxyglutamate:NAD+ oxidoreductase, encoded by KLMA_30424.
- H+ + NADH + erythro-4-hydroxy-L-glutamic acid → H2O + NAD + L-4-hydroxyglutamic semialdehyde in the mitochondrion. L-erythro-4-Hydroxyglutamate:NAD+ oxidoreductase, encoded by KLMA_50513.
- H2O + NAD + L-4-hydroxyglutamic semialdehyde → H+ + NADH + erythro-4-hydroxy-L-glutamic acid in the mitochondrion. L-erythro-4-Hydroxyglutamate:NAD+ oxidoreductase, encoded by KLMA_50513.
- NADH + erythro-4-hydroxy-L-glutamic acid → 2 H2O + NAD + 1-pyrroline-3-hydroxy-5-carboxylic acid in the mitochondrion. L-1-Pyrroline-3-hydroxy-5-carboxylate:NAD+ oxidoreductase, encoded by KLMA_30424.
- 2 H2O + NAD + 1-pyrroline-3-hydroxy-5-carboxylic acid → NADH + erythro-4-hydroxy-L-glutamic acid in the mitochondrion. L-1-Pyrroline-3-hydroxy-5-carboxylate:NAD+ oxidoreductase, encoded by KLMA_30424.
- NADPH + erythro-4-hydroxy-L-glutamic acid → 2 H2O + NADP(+) + 1-pyrroline-3-hydroxy-5-carboxylic acid in the mitochondrion. L-1-Pyrroline-3-hydroxy-5-carboxylate:NADP+ oxidoreductase, encoded by KLMA_30424.
- H2O + NADP(+) + 4-hydroxyphenylacetaldehyde → H+ + NADPH + 4-hydroxyphenylacetate in the mitochondrion. 4-Hydroxyphenylacetaldehyde:NADP+ oxidoreductase, encoded by KLMA_20673.
- H+ + NADH + 4-hydroxyphenylacetate → H2O + NAD + 4-hydroxyphenylacetaldehyde in the mitochondrion. 4-Hydroxyphenylacetaldehyde:NAD+ oxidoreductase, encoded by KLMA_20673.
- H2O + NAD + 4-hydroxyphenylacetaldehyde → H+ + NADH + 4-hydroxyphenylacetate in the mitochondrion. 4-Hydroxyphenylacetaldehyde:NAD+ oxidoreductase, encoded by KLMA_20673.
- H+ + NADH + 4-hydroxyphenylacetate → H2O + NAD + 4-hydroxyphenylacetaldehyde in the mitochondrion. 4-Hydroxyphenylacetaldehyde:NAD+ oxidoreductase, encoded by KLMA_50012.
- H2O + NAD + 4-hydroxyphenylacetaldehyde → H+ + NADH + 4-hydroxyphenylacetate in the mitochondrion. 4-Hydroxyphenylacetaldehyde:NAD+ oxidoreductase, encoded by KLMA_50012.
- H+ + NADH + 4-hydroxyphenylacetate → H2O + NAD + 4-hydroxyphenylacetaldehyde in the mitochondrion. 4-Hydroxyphenylacetaldehyde:NAD+ oxidoreductase, encoded by KLMA_40404.
- H2O + NAD + 4-hydroxyphenylacetaldehyde → H+ + NADH + 4-hydroxyphenylacetate in the mitochondrion. 4-Hydroxyphenylacetaldehyde:NAD+ oxidoreductase, encoded by KLMA_40404.
- H+ + NADH + 4-hydroxyphenylacetate → H2O + NAD + 4-hydroxyphenylacetaldehyde in the mitochondrion. 4-Hydroxyphenylacetaldehyde:NAD+ oxidoreductase, encoded by KLMA_10742.
- H2O + NAD + 4-hydroxyphenylacetaldehyde → H+ + NADH + 4-hydroxyphenylacetate in the mitochondrion. 4-Hydroxyphenylacetaldehyde:NAD+ oxidoreductase, encoded by KLMA_10742.
- H+ + NADH + 4-hydroxyphenylacetate → H2O + NAD + 4-hydroxyphenylacetaldehyde in the mitochondrion. 4-Hydroxyphenylacetaldehyde:NAD+ oxidoreductase, encoded by KLMA_20672.
- H2O + NAD + 4-hydroxyphenylacetaldehyde → H+ + NADH + 4-hydroxyphenylacetate in the mitochondrion. 4-Hydroxyphenylacetaldehyde:NAD+ oxidoreductase, encoded by KLMA_20672.
- H+ + NADPH + 4-hydroxyphenylacetate → H2O + NADP(+) + 4-hydroxyphenylacetaldehyde in the mitochondrion. 4-Hydroxyphenylacetaldehyde:NADP+ oxidoreductase, encoded by KLMA_20673.
- H2O + NADP(+) + 4-hydroxyphenylacetaldehyde → H+ + NADPH + 4-hydroxyphenylacetate in the mitochondrion. 4-Hydroxyphenylacetaldehyde:NADP+ oxidoreductase, encoded by KLMA_50012.
- H+ + NADPH + 4-hydroxyphenylacetate → H2O + NADP(+) + 4-hydroxyphenylacetaldehyde in the mitochondrion. 4-Hydroxyphenylacetaldehyde:NADP+ oxidoreductase, encoded by KLMA_50012.
- H2O + NADP(+) + 4-hydroxyphenylacetaldehyde → H+ + NADPH + 4-hydroxyphenylacetate in the mitochondrion. 4-Hydroxyphenylacetaldehyde:NADP+ oxidoreductase, encoded by KLMA_40404.
- H+ + NADPH + 4-hydroxyphenylacetate → H2O + NADP(+) + 4-hydroxyphenylacetaldehyde in the mitochondrion. 4-Hydroxyphenylacetaldehyde:NADP+ oxidoreductase, encoded by KLMA_40404.
- H2O + NADP(+) + 4-hydroxyphenylacetaldehyde → H+ + NADPH + 4-hydroxyphenylacetate in the mitochondrion. 4-Hydroxyphenylacetaldehyde:NADP+ oxidoreductase, encoded by KLMA_10742.
- H+ + NADPH + 4-hydroxyphenylacetate → H2O + NADP(+) + 4-hydroxyphenylacetaldehyde in the mitochondrion. 4-Hydroxyphenylacetaldehyde:NADP+ oxidoreductase, encoded by KLMA_10742.
- H2O + NADP(+) + 4-hydroxyphenylacetaldehyde → H+ + NADPH + 4-hydroxyphenylacetate in the mitochondrion. 4-Hydroxyphenylacetaldehyde:NADP+ oxidoreductase, encoded by KLMA_20672.
- H+ + NADPH + 4-hydroxyphenylacetate → H2O + NADP(+) + 4-hydroxyphenylacetaldehyde in the mitochondrion. 4-Hydroxyphenylacetaldehyde:NADP+ oxidoreductase, encoded by KLMA_20672.
- H2O + NADP(+) + 3,4-dihydroxyphenylacetaldehyde → H+ + NADPH + 3,4-dihydroxyphenylacetate in the mitochondrion. 3,4-Dihydroxyphenylacetaldehyde:NADP+ oxidoreductase, encoded by KLMA_20673.
- H+ + NADH + 3,4-dihydroxyphenylacetate → H2O + NAD + 3,4-dihydroxyphenylacetaldehyde in the mitochondrion. 3,4-Dihydroxyphenylacetaldehyde:NAD+ oxidoreductase, encoded by KLMA_20673.
- H2O + NAD + 3,4-dihydroxyphenylacetaldehyde → H+ + NADH + 3,4-dihydroxyphenylacetate in the mitochondrion. 3,4-Dihydroxyphenylacetaldehyde:NAD+ oxidoreductase, encoded by KLMA_20673.
- H+ + NADH + 3,4-dihydroxyphenylacetate → H2O + NAD + 3,4-dihydroxyphenylacetaldehyde in the mitochondrion. 3,4-Dihydroxyphenylacetaldehyde:NAD+ oxidoreductase, encoded by KLMA_50012.
- H2O + NAD + 3,4-dihydroxyphenylacetaldehyde → H+ + NADH + 3,4-dihydroxyphenylacetate in the mitochondrion. 3,4-Dihydroxyphenylacetaldehyde:NAD+ oxidoreductase, encoded by KLMA_50012.
- H+ + NADH + 3,4-dihydroxyphenylacetate → H2O + NAD + 3,4-dihydroxyphenylacetaldehyde in the mitochondrion. 3,4-Dihydroxyphenylacetaldehyde:NAD+ oxidoreductase, encoded by KLMA_40404.
- H2O + NAD + 3,4-dihydroxyphenylacetaldehyde → H+ + NADH + 3,4-dihydroxyphenylacetate in the mitochondrion. 3,4-Dihydroxyphenylacetaldehyde:NAD+ oxidoreductase, encoded by KLMA_40404.
- H+ + NADH + 3,4-dihydroxyphenylacetate → H2O + NAD + 3,4-dihydroxyphenylacetaldehyde in the mitochondrion. 3,4-Dihydroxyphenylacetaldehyde:NAD+ oxidoreductase, encoded by KLMA_10742.
- H2O + NAD + 3,4-dihydroxyphenylacetaldehyde → H+ + NADH + 3,4-dihydroxyphenylacetate in the mitochondrion. 3,4-Dihydroxyphenylacetaldehyde:NAD+ oxidoreductase, encoded by KLMA_10742.
- H+ + NADH + 3,4-dihydroxyphenylacetate → H2O + NAD + 3,4-dihydroxyphenylacetaldehyde in the mitochondrion. 3,4-Dihydroxyphenylacetaldehyde:NAD+ oxidoreductase, encoded by KLMA_20672.
- H2O + NAD + 3,4-dihydroxyphenylacetaldehyde → H+ + NADH + 3,4-dihydroxyphenylacetate in the mitochondrion. 3,4-Dihydroxyphenylacetaldehyde:NAD+ oxidoreductase, encoded by KLMA_20672.
- H+ + NADPH + 3,4-dihydroxyphenylacetate → H2O + NADP(+) + 3,4-dihydroxyphenylacetaldehyde in the mitochondrion. 3,4-Dihydroxyphenylacetaldehyde:NADP+ oxidoreductase, encoded by KLMA_20673.
- H2O + NADP(+) + 3,4-dihydroxyphenylacetaldehyde → H+ + NADPH + 3,4-dihydroxyphenylacetate in the mitochondrion. 3,4-Dihydroxyphenylacetaldehyde:NADP+ oxidoreductase, encoded by KLMA_50012.
- H+ + NADPH + 3,4-dihydroxyphenylacetate → H2O + NADP(+) + 3,4-dihydroxyphenylacetaldehyde in the mitochondrion. 3,4-Dihydroxyphenylacetaldehyde:NADP+ oxidoreductase, encoded by KLMA_50012.
- H2O + NADP(+) + 3,4-dihydroxyphenylacetaldehyde → H+ + NADPH + 3,4-dihydroxyphenylacetate in the mitochondrion. 3,4-Dihydroxyphenylacetaldehyde:NADP+ oxidoreductase, encoded by KLMA_40404.
- H+ + NADPH + 3,4-dihydroxyphenylacetate → H2O + NADP(+) + 3,4-dihydroxyphenylacetaldehyde in the mitochondrion. 3,4-Dihydroxyphenylacetaldehyde:NADP+ oxidoreductase, encoded by KLMA_40404.
- H2O + NADP(+) + 3,4-dihydroxyphenylacetaldehyde → H+ + NADPH + 3,4-dihydroxyphenylacetate in the mitochondrion. 3,4-Dihydroxyphenylacetaldehyde:NADP+ oxidoreductase, encoded by KLMA_10742.
- H+ + NADPH + 3,4-dihydroxyphenylacetate → H2O + NADP(+) + 3,4-dihydroxyphenylacetaldehyde in the mitochondrion. 3,4-Dihydroxyphenylacetaldehyde:NADP+ oxidoreductase, encoded by KLMA_10742.
- H2O + NADP(+) + 3,4-dihydroxyphenylacetaldehyde → H+ + NADPH + 3,4-dihydroxyphenylacetate in the mitochondrion. 3,4-Dihydroxyphenylacetaldehyde:NADP+ oxidoreductase, encoded by KLMA_20672.
- H+ + NADPH + 3,4-dihydroxyphenylacetate → H2O + NADP(+) + 3,4-dihydroxyphenylacetaldehyde in the mitochondrion. 3,4-Dihydroxyphenylacetaldehyde:NADP+ oxidoreductase, encoded by KLMA_20672.
- H2O + NADP(+) + 3,4-dihydroxymandelaldehyde → H+ + NADPH + 3,4-dihydroxymandelate in the mitochondrion. 3,4-Dihydroxymandelaldehyde:NADP+ oxidoreductase, encoded by KLMA_20673.
- H+ + NADH + 3,4-dihydroxymandelate → H2O + NAD + 3,4-dihydroxymandelaldehyde in the mitochondrion. 3,4-Dihydroxymandelaldehyde:NAD+ oxidoreductase, encoded by KLMA_20673.
- H2O + NAD + 3,4-dihydroxymandelaldehyde → H+ + NADH + 3,4-dihydroxymandelate in the mitochondrion. 3,4-Dihydroxymandelaldehyde:NAD+ oxidoreductase, encoded by KLMA_20673.
- H+ + NADH + 3,4-dihydroxymandelate → H2O + NAD + 3,4-dihydroxymandelaldehyde in the mitochondrion. 3,4-Dihydroxymandelaldehyde:NAD+ oxidoreductase, encoded by KLMA_50012.
- H2O + NAD + 3,4-dihydroxymandelaldehyde → H+ + NADH + 3,4-dihydroxymandelate in the mitochondrion. 3,4-Dihydroxymandelaldehyde:NAD+ oxidoreductase, encoded by KLMA_50012.
- H+ + NADH + 3,4-dihydroxymandelate → H2O + NAD + 3,4-dihydroxymandelaldehyde in the mitochondrion. 3,4-Dihydroxymandelaldehyde:NAD+ oxidoreductase, encoded by KLMA_40404.
- H2O + NAD + 3,4-dihydroxymandelaldehyde → H+ + NADH + 3,4-dihydroxymandelate in the mitochondrion. 3,4-Dihydroxymandelaldehyde:NAD+ oxidoreductase, encoded by KLMA_40404.
- H+ + NADH + 3,4-dihydroxymandelate → H2O + NAD + 3,4-dihydroxymandelaldehyde in the mitochondrion. 3,4-Dihydroxymandelaldehyde:NAD+ oxidoreductase, encoded by KLMA_10742.
- H2O + NAD + 3,4-dihydroxymandelaldehyde → H+ + NADH + 3,4-dihydroxymandelate in the mitochondrion. 3,4-Dihydroxymandelaldehyde:NAD+ oxidoreductase, encoded by KLMA_10742.
- H+ + NADH + 3,4-dihydroxymandelate → H2O + NAD + 3,4-dihydroxymandelaldehyde in the mitochondrion. 3,4-Dihydroxymandelaldehyde:NAD+ oxidoreductase, encoded by KLMA_20672.
- H2O + NAD + 3,4-dihydroxymandelaldehyde → H+ + NADH + 3,4-dihydroxymandelate in the mitochondrion. 3,4-Dihydroxymandelaldehyde:NAD+ oxidoreductase, encoded by KLMA_20672.
- H+ + NADPH + 3,4-dihydroxymandelate → H2O + NADP(+) + 3,4-dihydroxymandelaldehyde in the mitochondrion. 3,4-Dihydroxymandelaldehyde:NADP+ oxidoreductase, encoded by KLMA_20673.
- H2O + NADP(+) + 3,4-dihydroxymandelaldehyde → H+ + NADPH + 3,4-dihydroxymandelate in the mitochondrion. 3,4-Dihydroxymandelaldehyde:NADP+ oxidoreductase, encoded by KLMA_50012.
- H+ + NADPH + 3,4-dihydroxymandelate → H2O + NADP(+) + 3,4-dihydroxymandelaldehyde in the mitochondrion. 3,4-Dihydroxymandelaldehyde:NADP+ oxidoreductase, encoded by KLMA_50012.
- H2O + NADP(+) + 3,4-dihydroxymandelaldehyde → H+ + NADPH + 3,4-dihydroxymandelate in the mitochondrion. 3,4-Dihydroxymandelaldehyde:NADP+ oxidoreductase, encoded by KLMA_40404.
- H+ + NADPH + 3,4-dihydroxymandelate → H2O + NADP(+) + 3,4-dihydroxymandelaldehyde in the mitochondrion. 3,4-Dihydroxymandelaldehyde:NADP+ oxidoreductase, encoded by KLMA_40404.
- H2O + NADP(+) + 3,4-dihydroxymandelaldehyde → H+ + NADPH + 3,4-dihydroxymandelate in the mitochondrion. 3,4-Dihydroxymandelaldehyde:NADP+ oxidoreductase, encoded by KLMA_10742.
- H+ + NADPH + 3,4-dihydroxymandelate → H2O + NADP(+) + 3,4-dihydroxymandelaldehyde in the mitochondrion. 3,4-Dihydroxymandelaldehyde:NADP+ oxidoreductase, encoded by KLMA_10742.
- H2O + NADP(+) + 3,4-dihydroxymandelaldehyde → H+ + NADPH + 3,4-dihydroxymandelate in the mitochondrion. 3,4-Dihydroxymandelaldehyde:NADP+ oxidoreductase, encoded by KLMA_20672.
- H+ + NADPH + 3,4-dihydroxymandelate → H2O + NADP(+) + 3,4-dihydroxymandelaldehyde in the mitochondrion. 3,4-Dihydroxymandelaldehyde:NADP+ oxidoreductase, encoded by KLMA_20672.
- H2O + NADP(+) + 3-methoxy-4-hydroxyphenylacetaldehyde → H+ + NADPH + homovanillate in the mitochondrion. 3-Methoxy-4-hydroxyphenylacetaldehyde:NADP+ oxidoreductase, encoded by KLMA_20673.
- H+ + NADH + homovanillate → H2O + NAD + 3-methoxy-4-hydroxyphenylacetaldehyde in the mitochondrion. 3-Methoxy-4-hydroxyphenylacetaldehyde:NAD+ oxidoreductase, encoded by KLMA_20673.
- H2O + NAD + 3-methoxy-4-hydroxyphenylacetaldehyde → H+ + NADH + homovanillate in the mitochondrion. 3-Methoxy-4-hydroxyphenylacetaldehyde:NAD+ oxidoreductase, encoded by KLMA_20673.
- H+ + NADH + homovanillate → H2O + NAD + 3-methoxy-4-hydroxyphenylacetaldehyde in the mitochondrion. 3-Methoxy-4-hydroxyphenylacetaldehyde:NAD+ oxidoreductase, encoded by KLMA_50012.
- H2O + NAD + 3-methoxy-4-hydroxyphenylacetaldehyde → H+ + NADH + homovanillate in the mitochondrion. 3-Methoxy-4-hydroxyphenylacetaldehyde:NAD+ oxidoreductase, encoded by KLMA_50012.
- H+ + NADH + homovanillate → H2O + NAD + 3-methoxy-4-hydroxyphenylacetaldehyde in the mitochondrion. 3-Methoxy-4-hydroxyphenylacetaldehyde:NAD+ oxidoreductase, encoded by KLMA_40404.
- H2O + NAD + 3-methoxy-4-hydroxyphenylacetaldehyde → H+ + NADH + homovanillate in the mitochondrion. 3-Methoxy-4-hydroxyphenylacetaldehyde:NAD+ oxidoreductase, encoded by KLMA_40404.
- H+ + NADH + homovanillate → H2O + NAD + 3-methoxy-4-hydroxyphenylacetaldehyde in the mitochondrion. 3-Methoxy-4-hydroxyphenylacetaldehyde:NAD+ oxidoreductase, encoded by KLMA_10742.
- H2O + NAD + 3-methoxy-4-hydroxyphenylacetaldehyde → H+ + NADH + homovanillate in the mitochondrion. 3-Methoxy-4-hydroxyphenylacetaldehyde:NAD+ oxidoreductase, encoded by KLMA_10742.
- H+ + NADH + homovanillate → H2O + NAD + 3-methoxy-4-hydroxyphenylacetaldehyde in the mitochondrion. 3-Methoxy-4-hydroxyphenylacetaldehyde:NAD+ oxidoreductase, encoded by KLMA_20672.
- H2O + NAD + 3-methoxy-4-hydroxyphenylacetaldehyde → H+ + NADH + homovanillate in the mitochondrion. 3-Methoxy-4-hydroxyphenylacetaldehyde:NAD+ oxidoreductase, encoded by KLMA_20672.
- H+ + NADPH + homovanillate → H2O + NADP(+) + 3-methoxy-4-hydroxyphenylacetaldehyde in the mitochondrion. 3-Methoxy-4-hydroxyphenylacetaldehyde:NADP+ oxidoreductase, encoded by KLMA_20673.
- H2O + NADP(+) + 3-methoxy-4-hydroxyphenylacetaldehyde → H+ + NADPH + homovanillate in the mitochondrion. 3-Methoxy-4-hydroxyphenylacetaldehyde:NADP+ oxidoreductase, encoded by KLMA_50012.
- H+ + NADPH + homovanillate → H2O + NADP(+) + 3-methoxy-4-hydroxyphenylacetaldehyde in the mitochondrion. 3-Methoxy-4-hydroxyphenylacetaldehyde:NADP+ oxidoreductase, encoded by KLMA_50012.
- H2O + NADP(+) + 3-methoxy-4-hydroxyphenylacetaldehyde → H+ + NADPH + homovanillate in the mitochondrion. 3-Methoxy-4-hydroxyphenylacetaldehyde:NADP+ oxidoreductase, encoded by KLMA_40404.
- H+ + NADPH + homovanillate → H2O + NADP(+) + 3-methoxy-4-hydroxyphenylacetaldehyde in the mitochondrion. 3-Methoxy-4-hydroxyphenylacetaldehyde:NADP+ oxidoreductase, encoded by KLMA_40404.
- H2O + NADP(+) + 3-methoxy-4-hydroxyphenylacetaldehyde → H+ + NADPH + homovanillate in the mitochondrion. 3-Methoxy-4-hydroxyphenylacetaldehyde:NADP+ oxidoreductase, encoded by KLMA_10742.
- H+ + NADPH + homovanillate → H2O + NADP(+) + 3-methoxy-4-hydroxyphenylacetaldehyde in the mitochondrion. 3-Methoxy-4-hydroxyphenylacetaldehyde:NADP+ oxidoreductase, encoded by KLMA_10742.
- H2O + NADP(+) + 3-methoxy-4-hydroxyphenylacetaldehyde → H+ + NADPH + homovanillate in the mitochondrion. 3-Methoxy-4-hydroxyphenylacetaldehyde:NADP+ oxidoreductase, encoded by KLMA_20672.
- H+ + NADPH + homovanillate → H2O + NADP(+) + 3-methoxy-4-hydroxyphenylacetaldehyde in the mitochondrion. 3-Methoxy-4-hydroxyphenylacetaldehyde:NADP+ oxidoreductase, encoded by KLMA_20672.
- H2O + NADP(+) + 3-methoxy-4-hydroxyphenylglycolaldehyde → H+ + NADPH + 3-methoxy-4-hydroxymandelate in the mitochondrion. 3-Methoxy-4-hydroxyphenylglycolaldehyde:NADP+ oxidoreductase, encoded by KLMA_20673.
- H+ + NADH + 3-methoxy-4-hydroxymandelate → H2O + NAD + 3-methoxy-4-hydroxyphenylglycolaldehyde in the mitochondrion. 3-Methoxy-4-hydroxyphenylglycolaldehyde:NAD+ oxidoreductase, encoded by KLMA_20673.
- H2O + NAD + 3-methoxy-4-hydroxyphenylglycolaldehyde → H+ + NADH + 3-methoxy-4-hydroxymandelate in the mitochondrion. 3-Methoxy-4-hydroxyphenylglycolaldehyde:NAD+ oxidoreductase, encoded by KLMA_20673.
- H+ + NADH + 3-methoxy-4-hydroxymandelate → H2O + NAD + 3-methoxy-4-hydroxyphenylglycolaldehyde in the mitochondrion. 3-Methoxy-4-hydroxyphenylglycolaldehyde:NAD+ oxidoreductase, encoded by KLMA_50012.
- H2O + NAD + 3-methoxy-4-hydroxyphenylglycolaldehyde → H+ + NADH + 3-methoxy-4-hydroxymandelate in the mitochondrion. 3-Methoxy-4-hydroxyphenylglycolaldehyde:NAD+ oxidoreductase, encoded by KLMA_50012.
- H+ + NADH + 3-methoxy-4-hydroxymandelate → H2O + NAD + 3-methoxy-4-hydroxyphenylglycolaldehyde in the mitochondrion. 3-Methoxy-4-hydroxyphenylglycolaldehyde:NAD+ oxidoreductase, encoded by KLMA_40404.
- H2O + NAD + 3-methoxy-4-hydroxyphenylglycolaldehyde → H+ + NADH + 3-methoxy-4-hydroxymandelate in the mitochondrion. 3-Methoxy-4-hydroxyphenylglycolaldehyde:NAD+ oxidoreductase, encoded by KLMA_40404.
- H+ + NADH + 3-methoxy-4-hydroxymandelate → H2O + NAD + 3-methoxy-4-hydroxyphenylglycolaldehyde in the mitochondrion. 3-Methoxy-4-hydroxyphenylglycolaldehyde:NAD+ oxidoreductase, encoded by KLMA_10742.
- H2O + NAD + 3-methoxy-4-hydroxyphenylglycolaldehyde → H+ + NADH + 3-methoxy-4-hydroxymandelate in the mitochondrion. 3-Methoxy-4-hydroxyphenylglycolaldehyde:NAD+ oxidoreductase, encoded by KLMA_10742.
- H+ + NADH + 3-methoxy-4-hydroxymandelate → H2O + NAD + 3-methoxy-4-hydroxyphenylglycolaldehyde in the mitochondrion. 3-Methoxy-4-hydroxyphenylglycolaldehyde:NAD+ oxidoreductase, encoded by KLMA_20672.
- H2O + NAD + 3-methoxy-4-hydroxyphenylglycolaldehyde → H+ + NADH + 3-methoxy-4-hydroxymandelate in the mitochondrion. 3-Methoxy-4-hydroxyphenylglycolaldehyde:NAD+ oxidoreductase, encoded by KLMA_20672.
- H+ + NADPH + 3-methoxy-4-hydroxymandelate → H2O + NADP(+) + 3-methoxy-4-hydroxyphenylglycolaldehyde in the mitochondrion. 3-Methoxy-4-hydroxyphenylglycolaldehyde:NADP+ oxidoreductase, encoded by KLMA_20673.
- H2O + NADP(+) + 3-methoxy-4-hydroxyphenylglycolaldehyde → H+ + NADPH + 3-methoxy-4-hydroxymandelate in the mitochondrion. 3-Methoxy-4-hydroxyphenylglycolaldehyde:NADP+ oxidoreductase, encoded by KLMA_50012.
- H+ + NADPH + 3-methoxy-4-hydroxymandelate → H2O + NADP(+) + 3-methoxy-4-hydroxyphenylglycolaldehyde in the mitochondrion. 3-Methoxy-4-hydroxyphenylglycolaldehyde:NADP+ oxidoreductase, encoded by KLMA_50012.
- H2O + NADP(+) + 3-methoxy-4-hydroxyphenylglycolaldehyde → H+ + NADPH + 3-methoxy-4-hydroxymandelate in the mitochondrion. 3-Methoxy-4-hydroxyphenylglycolaldehyde:NADP+ oxidoreductase, encoded by KLMA_40404.
- H+ + NADPH + 3-methoxy-4-hydroxymandelate → H2O + NADP(+) + 3-methoxy-4-hydroxyphenylglycolaldehyde in the mitochondrion. 3-Methoxy-4-hydroxyphenylglycolaldehyde:NADP+ oxidoreductase, encoded by KLMA_40404.
- H2O + NADP(+) + 3-methoxy-4-hydroxyphenylglycolaldehyde → H+ + NADPH + 3-methoxy-4-hydroxymandelate in the mitochondrion. 3-Methoxy-4-hydroxyphenylglycolaldehyde:NADP+ oxidoreductase, encoded by KLMA_10742.
- H+ + NADPH + 3-methoxy-4-hydroxymandelate → H2O + NADP(+) + 3-methoxy-4-hydroxyphenylglycolaldehyde in the mitochondrion. 3-Methoxy-4-hydroxyphenylglycolaldehyde:NADP+ oxidoreductase, encoded by KLMA_10742.
- H2O + NADP(+) + 3-methoxy-4-hydroxyphenylglycolaldehyde → H+ + NADPH + 3-methoxy-4-hydroxymandelate in the mitochondrion. 3-Methoxy-4-hydroxyphenylglycolaldehyde:NADP+ oxidoreductase, encoded by KLMA_20672.
- H+ + NADPH + 3-methoxy-4-hydroxymandelate → H2O + NADP(+) + 3-methoxy-4-hydroxyphenylglycolaldehyde in the mitochondrion. 3-Methoxy-4-hydroxyphenylglycolaldehyde:NADP+ oxidoreductase, encoded by KLMA_20672.
- H2O + NADP(+) + phenylacetaldehyde → 2 H+ + NADPH + phenylacetic acid in the mitochondrion. Aldehyde:NADP+ oxidoreductase, encoded by KLMA_20673.
- 2 H+ + NADH + phenylacetic acid → H2O + NAD + phenylacetaldehyde in the mitochondrion. Phenylacetaldehyde:NAD+ oxidoreductase, encoded by KLMA_20673.
- H2O + NAD + phenylacetaldehyde → 2 H+ + NADH + phenylacetic acid in the mitochondrion. Phenylacetaldehyde:NAD+ oxidoreductase, encoded by KLMA_20673.
- 2 H+ + NADH + phenylacetic acid → H2O + NAD + phenylacetaldehyde in the mitochondrion. Phenylacetaldehyde:NAD+ oxidoreductase, encoded by KLMA_50012.
- H2O + NAD + phenylacetaldehyde → 2 H+ + NADH + phenylacetic acid in the mitochondrion. Phenylacetaldehyde:NAD+ oxidoreductase, encoded by KLMA_50012.
- 2 H+ + NADH + phenylacetic acid → H2O + NAD + phenylacetaldehyde in the mitochondrion. Phenylacetaldehyde:NAD+ oxidoreductase, encoded by KLMA_40404.
- H2O + NAD + phenylacetaldehyde → 2 H+ + NADH + phenylacetic acid in the mitochondrion. Phenylacetaldehyde:NAD+ oxidoreductase, encoded by KLMA_40404.
- 2 H+ + NADH + phenylacetic acid → H2O + NAD + phenylacetaldehyde in the mitochondrion. Phenylacetaldehyde:NAD+ oxidoreductase, encoded by KLMA_10742.
- H2O + NAD + phenylacetaldehyde → 2 H+ + NADH + phenylacetic acid in the mitochondrion. Phenylacetaldehyde:NAD+ oxidoreductase, encoded by KLMA_10742.
- 2 H+ + NADH + phenylacetic acid → H2O + NAD + phenylacetaldehyde in the mitochondrion. Phenylacetaldehyde:NAD+ oxidoreductase, encoded by KLMA_20672.
- H2O + NAD + phenylacetaldehyde → 2 H+ + NADH + phenylacetic acid in the mitochondrion. Phenylacetaldehyde:NAD+ oxidoreductase, encoded by KLMA_20672.
- 2 H+ + NADPH + phenylacetic acid → H2O + NADP(+) + phenylacetaldehyde in the mitochondrion. Aldehyde:NADP+ oxidoreductase, encoded by KLMA_20673.
- H2O + NADP(+) + phenylacetaldehyde → 2 H+ + NADPH + phenylacetic acid in the mitochondrion. Aldehyde:NADP+ oxidoreductase, encoded by KLMA_50012.
- 2 H+ + NADPH + phenylacetic acid → H2O + NADP(+) + phenylacetaldehyde in the mitochondrion. Aldehyde:NADP+ oxidoreductase, encoded by KLMA_50012.
- H2O + NADP(+) + phenylacetaldehyde → 2 H+ + NADPH + phenylacetic acid in the mitochondrion. Aldehyde:NADP+ oxidoreductase, encoded by KLMA_40404.
- 2 H+ + NADPH + phenylacetic acid → H2O + NADP(+) + phenylacetaldehyde in the mitochondrion. Aldehyde:NADP+ oxidoreductase, encoded by KLMA_40404.
- H2O + NADP(+) + phenylacetaldehyde → 2 H+ + NADPH + phenylacetic acid in the mitochondrion. Aldehyde:NADP+ oxidoreductase, encoded by KLMA_10742.
- 2 H+ + NADPH + phenylacetic acid → H2O + NADP(+) + phenylacetaldehyde in the mitochondrion. Aldehyde:NADP+ oxidoreductase, encoded by KLMA_10742.
- H2O + NADP(+) + phenylacetaldehyde → 2 H+ + NADPH + phenylacetic acid in the mitochondrion. Aldehyde:NADP+ oxidoreductase, encoded by KLMA_20672.
- 2 H+ + NADPH + phenylacetic acid → H2O + NADP(+) + phenylacetaldehyde in the mitochondrion. Aldehyde:NADP+ oxidoreductase, encoded by KLMA_20672.
- NADP(+) + 2 glutathione → H+ + NADPH + glutathione disulfide in the mitochondrion. glutathione:NADP+ oxidoreductase, encoded by KLMA_10787.
- H+ + NADPH + glutathione disulfide → NADP(+) + 2 glutathione in the mitochondrion. glutathione:NADP+ oxidoreductase, encoded by KLMA_10787.
- H+ + (R)-lactate + glutathione → H2O + (R)-S-lactoylglutathione in the mitochondrion. (R)-S-Lactoylglutathione hydrolase, encoded by KLMA_30243.
- (R)-S-lactoylglutathione → glutathione + methylglyoxal in the mitochondrion. (R)-S-Lactoylglutathione methylglyoxal-lyase (isomerizing), encoded by KLMA_60462.
- NAD + 2 glutathione → H+ + NADH + glutathione disulfide in the mitochondrion. glutathione:NAD+ oxidoreductase, encoded by KLMA_10787.
- H+ + NADH + glutathione disulfide → NAD + 2 glutathione in the mitochondrion. glutathione:NAD+ oxidoreductase, encoded by KLMA_10787.
- H+ + NADPH + methylglyoxal → NADP(+) + (S)-lactaldehyde in the mitochondrion. (S)-Lactaldehyde:NADP+ oxidoreductase, encoded by KLMA_60481.
- NADP(+) + isocitrate → CO2 + NADPH + 2-oxoglutarate in the mitochondrion. Isocitrate:NADP+ oxidoreductase (decarboxylating), encoded by KLMA_40470.
- NADP(+) + isocitrate → CO2 + NADPH + 2-oxoglutarate in the mitochondrion. Isocitrate:NADP+ oxidoreductase (decarboxylating), encoded by KLMA_30149.
- H2O + NADP(+) + aldophosphamide → H+ + NADPH + carboxyphosphamide in the mitochondrion. carboxyphosphamide:NADP+ oxidoreductase, encoded by KLMA_20673.
- H+ + NADH + carboxyphosphamide → H2O + NAD + aldophosphamide in the mitochondrion. carboxyphosphamide:NAD+ oxidoreductase, encoded by KLMA_20673.
- H2O + NAD + aldophosphamide → H+ + NADH + carboxyphosphamide in the mitochondrion. carboxyphosphamide:NAD+ oxidoreductase, encoded by KLMA_20673.
- H+ + NADH + carboxyphosphamide → H2O + NAD + aldophosphamide in the mitochondrion. carboxyphosphamide:NAD+ oxidoreductase, encoded by KLMA_50012.
- H2O + NAD + aldophosphamide → H+ + NADH + carboxyphosphamide in the mitochondrion. carboxyphosphamide:NAD+ oxidoreductase, encoded by KLMA_50012.
- H+ + NADH + carboxyphosphamide → H2O + NAD + aldophosphamide in the mitochondrion. carboxyphosphamide:NAD+ oxidoreductase, encoded by KLMA_40404.
- H2O + NAD + aldophosphamide → H+ + NADH + carboxyphosphamide in the mitochondrion. carboxyphosphamide:NAD+ oxidoreductase, encoded by KLMA_40404.
- H+ + NADH + carboxyphosphamide → H2O + NAD + aldophosphamide in the mitochondrion. carboxyphosphamide:NAD+ oxidoreductase, encoded by KLMA_10742.
- H2O + NAD + aldophosphamide → H+ + NADH + carboxyphosphamide in the mitochondrion. carboxyphosphamide:NAD+ oxidoreductase, encoded by KLMA_10742.
- H+ + NADH + carboxyphosphamide → H2O + NAD + aldophosphamide in the mitochondrion. carboxyphosphamide:NAD+ oxidoreductase, encoded by KLMA_20672.
- H2O + NAD + aldophosphamide → H+ + NADH + carboxyphosphamide in the mitochondrion. carboxyphosphamide:NAD+ oxidoreductase, encoded by KLMA_20672.
- H+ + NADPH + carboxyphosphamide → H2O + NADP(+) + aldophosphamide in the mitochondrion. carboxyphosphamide:NADP+ oxidoreductase, encoded by KLMA_20673.
- H2O + NADP(+) + aldophosphamide → H+ + NADPH + carboxyphosphamide in the mitochondrion. carboxyphosphamide:NADP+ oxidoreductase, encoded by KLMA_50012.
- H+ + NADPH + carboxyphosphamide → H2O + NADP(+) + aldophosphamide in the mitochondrion. carboxyphosphamide:NADP+ oxidoreductase, encoded by KLMA_50012.
- H2O + NADP(+) + aldophosphamide → H+ + NADPH + carboxyphosphamide in the mitochondrion. carboxyphosphamide:NADP+ oxidoreductase, encoded by KLMA_40404.
- H+ + NADPH + carboxyphosphamide → H2O + NADP(+) + aldophosphamide in the mitochondrion. carboxyphosphamide:NADP+ oxidoreductase, encoded by KLMA_40404.
- H2O + NADP(+) + aldophosphamide → H+ + NADPH + carboxyphosphamide in the mitochondrion. carboxyphosphamide:NADP+ oxidoreductase, encoded by KLMA_10742.
- H+ + NADPH + carboxyphosphamide → H2O + NADP(+) + aldophosphamide in the mitochondrion. carboxyphosphamide:NADP+ oxidoreductase, encoded by KLMA_10742.
- H2O + NADP(+) + aldophosphamide → H+ + NADPH + carboxyphosphamide in the mitochondrion. carboxyphosphamide:NADP+ oxidoreductase, encoded by KLMA_20672.
- H+ + NADPH + carboxyphosphamide → H2O + NADP(+) + aldophosphamide in the mitochondrion. carboxyphosphamide:NADP+ oxidoreductase, encoded by KLMA_20672.
- NADP(+) + S-(hydroxymethyl)glutathione → NADPH + S-formylglutathione in the mitochondrion. S-(hydroxymethyl)glutathione:NADP+ oxidoreductase, encoded by KLMA_50315.